SGB_021 (petemeng/metagenomics-best-practices): 4-nitrophenol degradation II
Organism: an organism or community that the file does not name
3 reactions and 3 genes.

reaction | equation | compartment | EC | gene rule | PMID
3-oxoadipate:NAD+ oxidoreductase | H+ + NADH + Maleylacetate -> NAD + 3-Oxoadipate | cytosol | 1.3.1.32 | SGB_021__k141_1197_15 or SGB_021__k141_40548_2 or SGB_021__k141_45155_50 | -
3-oxoadipate:NADP+ oxidoreductase | H+ + NADPH + Maleylacetate -> NADP + 3-Oxoadipate | cytosol | 1.3.1.32 | SGB_021__k141_1197_15 or SGB_021__k141_40548_2 or SGB_021__k141_45155_50 | -
maleylacetate reductase | H+ + NADH + 5-Methylmaleylacetate -> NAD + 2-Methyl-3-oxoadipate | cytosol | 1.3.1.32 | SGB_021__k141_1197_15 or SGB_021__k141_40548_2 or SGB_021__k141_45155_50 | -